PJ (cumbof/muODE): L-aspartate degradation II (aerobic)
Organism: an organism or community that the file does not name
4 reactions and 3 genes.

1. L-Glutamate:ammonia ligase (ADP-forming) (rxn00187_c0), EC 6.3.1.2
   ATP + L-Glutamate + NH3 -> Phosphate + H+ + ADP + L-Glutamine  (cytosol)
   Genes: CP102285_1_1583 or CP102285_1_3845

2. L-Aspartate ammonia-lyase (rxn00347_c0), EC 3.5.1.38, 3.5.1.1
   L-Aspartate -> NH3 + Fumarate  (cytosol)
   Genes: CP102285_1_2172

3. glutamine synthetase, putative (rxn31278_c0), EC 6.3.1.2
   ATP + NH3 + Undecaprenyl-diphospho-N-acetylmuramoyl-(N-acetylglucosamine)-L-alanyl-D-glutamyl-L-lysyl-D-alanyl-D-alanine -> Phosphate + H+ + ADP + Undecaprenyl-diphospho-N-acetylmuramoyl-(N-acetylglucosamine)-L-alanyl-D-glutaminyl-L-lysyl-D-alanyl-D-alanine  (cytosol)
   Genes: CP102285_1_1583 or CP102285_1_3845

4. glutamine synthetase, putative (rxn31279_c0), EC 6.3.1.2
   ATP + NH3 + Undecaprenyl-diphospho-N-acetylmuramoyl--N-acetylglucosamine-L-ala-D-glu-meso-2-6-diaminopimeloyl-D-ala-D-ala -> Phosphate + H+ + ADP + Undecaprenyl-diphospho-N-acetylmuramoyl-(N-acetylglucosamine)-L-alanyl-D-glutaminyl-meso-2,6-diaminopimeloyl-D-alanyl-D-alanine  (cytosol)
   Genes: CP102285_1_1583 or CP102285_1_3845